2016_01_12_model (marichards/methanococcus): TCA Cycle
Organism: an organism or community that the file does not name
4 reactions and 9 genes.

1. Dihydrolipoamide:NAD+ oxidoreductase (rxn01241[c0]), EC 1.8.1.4
   NAD + Dihydrolipoamide <-> H+ + NADH + Lipoamide  (cytosol)
   Genes: mmp1332

2. (S)-Malate hydro-lyase (rxn00799[c0]), EC 4.2.1.2
   L-Malate <-> Fumarate + H2O  (cytosol)
   Genes: mmp0130 or mmp1548

3. Succinate:CoA ligase (ADP-forming) (rxn00285[c0]), EC 6.2.1.4, 6.2.1.5
   CoA + Succinate + ATP <-> Phosphate + ADP + Succinyl-CoA  (cytosol)
   Genes: mmp1105 and mmp0955

4. 2-oxoglutarate synthase (rev) (rxn05939[c0]), EC 1.2.7.3
   H+ + CO2 + Reducedferredoxin + Succinyl-CoA <-> CoA + 2-Oxoglutarate + Oxidizedferredoxin  (cytosol)
   Genes: mmp1687 and mmp1316 and mmp0003 and mmp1315

Genes: mmp1332, mmp0130, mmp1548, mmp1105, mmp0955, mmp1687, mmp1316, mmp0003, mmp1315